Organism: Homo sapiens
Category: Metabolic

Reactions:
1. NADH + Dihydroxyacetone phosphate + Hydrogen Ion => NAD + Glycerol 3-phosphate; catalysed by Glycerol-3-phosphate dehydrogenase [NAD(+)], cytoplasmic (GPD1)
2. Pentadecanoyl-CoA + Glycerol 3-phosphate => Coenzyme A + LPA(15:0/0:0); catalysed by Glycerol-3-phosphate acyltransferase 1, mitochondrial (GPAM)
3. Dihomo-gamma-Linolenoyl-CoA + LPA(15:0/0:0) => Coenzyme A + PA(15:0/20:3(8Z,11Z,14Z)); catalysed by 1-acyl-sn-glycerol-3-phosphate acyltransferase alpha (AGPAT1)
4. PA(15:0/20:3(8Z,11Z,14Z)) + Water => DG(15:0/20:3(8Z,11Z,14Z)/0:0) + Phosphate; catalysed by Phosphatidate phosphatase LPIN1 (LPIN1)
5. Osbondoyl-CoA + DG(15:0/20:3(8Z,11Z,14Z)/0:0) => Coenzyme A + TG(15:0/20:3(8Z,11Z,14Z)/22:5(4Z,7Z,10Z,13Z,16Z)); catalysed by Diacylglycerol O-acyltransferase 1 (DGAT1)

Linked pathways:
Glycolysis via Dihydroxyacetone phosphate

Proteins:
Glycerol-3-phosphate acyltransferase 1, mitochondrial (GPAM, Q9HCL2); Glycerol-3-phosphate dehydrogenase [NAD(+)], cytoplasmic (GPD1, P21695); 1-acyl-sn-glycerol-3-phosphate acyltransferase alpha (AGPAT1, Q99943); Diacylglycerol O-acyltransferase 1 (DGAT1, O75907); Phosphatidate phosphatase LPIN1 (LPIN1, Q14693)

Metabolites:
Coenzyme A; DG(15:0/20:3(8Z,11Z,14Z)/0:0); Dihomo-gamma-Linolenoyl-CoA; Dihydroxyacetone phosphate; Glycerol 3-phosphate; Hydrogen Ion; LPA(15:0/0:0); NAD; NADH; Osbondoyl-CoA; PA(15:0/20:3(8Z,11Z,14Z)); Pentadecanoyl-CoA; Phosphate; TG(15:0/20:3(8Z,11Z,14Z)/22:5(4Z,7Z,10Z,13Z,16Z)); Water

Summary:
A triglyceride (TG, triacylglycerol, TAG, or triacylglyceride) is an ester derived from glycerol and three fatty acids. Triglycerides are the main constituents of body fat in humans and other animals, as well as vegetable fat. They are also present in the blood to enable the bidirectional transference of adipose fat and blood glucose from the liver, and are a major component of human skin oils. (Wikipedia) De novo biosynthesis of triglycerides is also known as the phosphatidic acid pathway, and it is mainly associated with the liver and adipose tissue. All membrane-localized enzymes are coloured dark green in the image. First, dihydroxyacetone phosphate (or glycerone phosphate) from glycolysis is used by the cytosolic enzyme glycerol-3-phosphate dehydrogenase [NAD(+)] to synthesize sn-glycerol 3-phosphate. Second, the mitochondrial outer membrane enzyme glycerol-3-phosphate acyltransferase esterifies an acyl-group to the sn-1 position of sn-glycerol 3-phosphate to form 1-acyl-sn-glycerol 3-phosphate (lysophosphatidic acid or LPA). The next three steps are localized to the endoplasmic reticulum membrane. The enzyme 1-acyl-sn-glycerol-3-phosphate acyltransferase converts LPA into phosphatidic acid (1,2-diacyl-sn-glycerol 3-phosphate) by esterifying an acyl-group to the sn-2 position of the glycerol backbone. Next, magnesium-dependent phosphatidate phosphatase catalyzes the conversion of phosphatidic acid into diacylglycerol. Last, the enzyme diacylglycerol O-acyltransferase synthesizes triacylglycerol from diacylglycerol and a fatty acyl-CoA.

References:
PMID 18238778, PMID 21873652, PMID 16214399, PMID 8944226, PMID 24549054, PMID 7772607, PMID 14702039, PMID 17974005

Pathway: De Novo Triacylglycerol Biosynthesis TG(15:0/20:3(8Z,11Z,14Z)/22:5(4Z,7Z,10Z,13Z,16Z)) (SMP0032700, PW033600)